LPL_RA11 (Devlin-Moyer/macaw): pyrimidine deoxyribonucleotides de novo biosynthesis III
Organism: Lactiplantibacillus plantarum WCFS1
4 reactions and 2 genes.

1. dCDP kinase, EC 2.7.4.6
   ATP + dCDP -> ADP + dCTP  (system)
   Genes: lp_0242

2. dUDP kinase, EC 2.7.4.6
   ATP + dUDP -> ADP + dUTP  (system)
   Genes: lp_0242

3. thymidylate kinase;dTMP kinase, EC 2.7.4.12, 2.7.4.13, 2.7.4.9
   ATP + dTMP -> ADP + dTDP  (system)
   Genes: lp_0703

4. dTDP kinase, EC 2.7.4.6
   ATP + dTDP -> ADP + dTTP  (system)
   Genes: lp_0242

Genes: lp_0242, lp_0703